L-phenylalanine degradation III in an organism or community that the file does not name
Subsystem of bin_055 (David-Lee86/min-com-choc), a genome-scale metabolic model of an organism or community that the file does not name. It holds 4 reactions and 5 genes.

- 2-phenylethanol + NAD+ ⇌ H+ + phenylacetaldehyde + NADH in the cytosol. Phenylethylalcohol:NAD+ oxidoreductase, encoded by (bin_055_contig16_102652_103590_-) or (bin_055_contig42_42405_43433_+) or (bin_055_contig4_244320_245384_-).
- L-phenylalanine + 2-oxoglutarate ⇌ 3-phenyl-2-oxopropanoate + L-glutamate in the cytosol. L-Phenylalanine:2-oxoglutarate aminotransferase, encoded by (bin_055_contig29_243346_244350_+) or (bin_055_contig40_24455_25819_-).
- 3-phenyl-2-oxopropanoate + H+ → phenylacetaldehyde + CO2 in the cytosol. Phenylpyruvate carboxy-lyase, no gene assigned.
- L-phenylalanine + pyruvate ⇌ 3-phenyl-2-oxopropanoate + L-alanine in the cytosol. L-Phenylalanine(L-histidine):pyruvate aminotransferase, encoded by bin_055_contig40_24455_25819_-.